Path2Models BMID000000140604: Glutathione metabolism
Organism: Leptospirillum ferrooxidans (strain C2-3)
8 reactions and 7 genes.
The model assigns no subsystems; reactions are grouped by the KEGG pathway of their KEGG reaction, so a group may be only a fragment of its pathway. Arrows are two-way because the pipeline did not curate directions.

1. 6-phospho-D-gluconate:NADP+ 2-oxidoreductase (decarboxylating), EC 1.1.1.-, 1.1.1.44
   CO(2) + D-ribulose 5-phosphate(2-) + NADPH <-> 6-phosphonatooxy-D-gluconate + NADP(+)  (intracellular)
   Genes: LFE_1815

2. D-glucose-6-phosphate:NADP+ 1-oxidoreductase, EC 1.1.1.49
   H(+) + 6-O-phosphono-D-glucono-1,5-lactone + NADPH <-> NADP(+) + beta-D-glucose 6-phosphate(2-)  (intracellular)
   Genes: LFE_0837 or LFE_1814

3. Isocitrate:NADP+ oxidoreductase (decarboxylating), EC 1.1.1.42
   CO(2) + 2-oxoglutarate + NADPH <-> NADP(+) + isocitrate(3-)  (intracellular)
   Genes: LFE_1745 or LFE_0769

4. S-adenosylmethioninamine:spermidine 3-aminopropyltransferase, EC 2.5.1.16, 2.5.1.22
   H(+) + 5'-S-methyl-5'-thioadenosine + spermine(4+) <-> spermidine(3+) + S-adenosylmethioninaminium  (intracellular)
   Genes: LFE_1514

5. S-adenosylmethioninamine:putrescine 3-aminopropyltransferase, EC 2.5.1.16
   H(+) + spermidine(3+) + 5'-S-methyl-5'-thioadenosine <-> putrescine + S-adenosylmethioninaminium  (intracellular)
   Genes: LFE_1514

6. S-adenosylmethioninamine:cadaverine 3-aminopropyltransferase, EC 2.5.1.16
   H(+) + 5'-S-methyl-5'-thioadenosine + aminopropylcadaverine <-> S-adenosylmethioninaminium + cadaverine  (intracellular)
   Genes: LFE_1514

7. L-cysteinylglycine dipeptidase, EC 3.4.11.1, 3.4.11.2, 3.4.11.23, 3.4.13.-, 3.4.13.18, 3.4.13.3
   H2O + L-cysteinylglycine <-> glycine + L-cysteine zwitterion  (intracellular)
   Genes: LFE_0008

8. R04951, EC 3.4.11.1, 3.4.11.2, 3.4.11.23, 3.4.13.-
   H2O + R-S-Cysteinylglycine <-> S-alkyl-L-cysteine + glycine  (intracellular)
   Genes: LFE_0008